A KEGG organism pathway
Organism: Helicobacter pylori v225d (Prokaryotes > Bacteria > Campylobacterota > Helicobacter)
Derived from the reference map by orthology, which does not show that the pathway is active here.
Only part of this genome's gene assignments is listed here.

Reactions
- 2-Hydroxymuconate <=> gamma-Oxalocrotonate (R03966, EC 5.3.2.6). Catalysed by 4-oxalocrotonate tautomerase: dmpI (HPV225_0944).
- 2-Hydroxy-5-methyl-cis,cis-muconate <=> 2-Oxo-5-methyl-cis-muconate (R05389, EC 5.3.2.6). Catalysed by 4-oxalocrotonate tautomerase: dmpI.
- Phenol => 4-Hydroxybenzoate. 4-Hydroxybenzoate <=> Phenol + CO2 (R01238, EC 4.1.1.61). Catalysed by flavin prenyltransferase: HPV225_1539.

The pathway described above: Degradation of aromatic compounds - Helicobacter pylori v225d
KEGG pathway hpv01220
Class: Pathway map

Microorganisms are known to be capable of degrading diverse chemical substances including man-made chemicals in the environment that are mostly aromatic compounds. This diagram illustrates combination patterns of reaction modules for biodegradation of aromatic compounds, consisting of three main types of ring dihydroxylation modules, followed by meta- or ortho-cleavage modules, together with an optional preprocessing module for converting methyl group to carboxyl group on the aromatic ring.
